A KEGG organism pathway
Organism: Yersinia pestis Nepal516 (biovar Antiqua) (Prokaryotes > Bacteria > Enterobacteria > Yersinia)
Derived from the reference map by orthology, which does not show that the pathway is active here.

## Genes
- YPN_3112: 5-formyltetrahydrofolate cyclo-ligase-family protein [K01934; EC 6.3.3.2]
- YPN_0359: dihydrofolate reductase [K00287; EC 1.5.1.3]
- YPN_1232: serine hydroxymethyltransferase [K00600; EC 2.1.2.1]
- YPN_2988: thymidylate synthase [K00560; EC 2.1.1.45]
- YPN_0018: methionine synthase (B12-dependent) [K00548; EC 2.1.1.13]

This pathway is Folate transport and metabolism - Yersinia pestis Nepal516 (biovar Antiqua).
KEGG pathway ypn04981
Class: Organismal Systems > Digestive system
